A KEGG organism pathway
Organism: Mesorhizobium sp. AR10 (Prokaryotes > Bacteria > Alphaproteobacteria > Mesorhizobium)
Derived from the reference map by orthology, which does not show that the pathway is active here.
Only part of this genome's gene assignments is listed here.

Genes
  LHFGNBLO_000384: long-chain fatty acid--CoA ligase [K01897; EC 6.2.1.3]
  LHFGNBLO_001248: ABC transporter ATP-binding protein [K01995]
  LHFGNBLO_001251: branched-chain amino acid ABC transporter permease [K01998]
  LHFGNBLO_000022: branched-chain amino acid ABC transporter substrate-binding protein [K01999]
  LHFGNBLO_001247: ABC transporter substrate-binding protein [K01999]
  LHFGNBLO_004215: branched-chain amino acid ABC transporter substrate-binding protein [K01999]
  LHFGNBLO_004666: branched-chain amino acid ABC transporter substrate-binding protein [K01999]
  LHFGNBLO_000021: ABC transporter substrate-binding protein [K02035]
  LHFGNBLO_001860: ABC transporter substrate-binding protein [K02035]
  LHFGNBLO_000410: ABC transporter ATP-binding protein [K02052]
  LHFGNBLO_002119: ABC transporter ATP-binding protein [K02052]
  LHFGNBLO_005014: ABC transporter ATP-binding protein [K02052]
  LHFGNBLO_006051: ABC transporter ATP-binding protein [K02052]
  LHFGNBLO_006196: ABC transporter ATP-binding protein [K02052]
  LHFGNBLO_000408: ABC transporter permease [K02053]
  LHFGNBLO_006054: ABC transporter permease [K02053]
  LHFGNBLO_006195: ABC transporter permease subunit [K02053]
  LHFGNBLO_006052: ABC transporter substrate-binding protein [K02055]
  secA (LHFGNBLO_001788): preprotein translocase subunit SecA [K03070; EC 7.4.2.8]
  secB (LHFGNBLO_001031): preprotein translocase subunit SecB [K03071]
  secE (LHFGNBLO_003822): preprotein translocase subunit SecE [K03073]
  secG (LHFGNBLO_004025): preprotein translocase subunit SecG [K03075]
  secY (LHFGNBLO_003859): preprotein translocase subunit SecY [K03076]
  ffh (LHFGNBLO_001097): signal recognition particle subunit SRP54 [K03106; EC 3.6.5.4]
  ftsY (LHFGNBLO_001132): fused signal recognition particle receptor [K03110]
  yajC (LHFGNBLO_003515): preprotein translocase subunit YajC [K03210]
  yidC (LHFGNBLO_000854): YidC/Oxa1 family membrane protein insertase [K03217]
  hfq (LHFGNBLO_003927): host factor-I protein [K03666]
  LHFGNBLO_005324: ABC transporter ATP-binding protein [K10823]
  LHFGNBLO_005052: Crp/Fnr family transcriptional regulator [K10914]
  ribD (LHFGNBLO_004357): diaminohydroxyphosphoribosylaminopyrimidine deaminase / 5-amino-6-(5-phosphoribosylamino)uracil reductase [K11752; EC 3.5.4.26, 1.1.1.193]
  secDF (LHFGNBLO_003516): SecD/SecF fusion protein [K12257]
  LHFGNBLO_000228: LuxR family transcriptional regulator [K18098]

The pathway described above: Quorum sensing - Mesorhizobium sp. AR10
KEGG pathway mesu02024
Class: Cellular Processes > Cellular community - prokaryotes

Quorum sensing (QS) is a regulatory system that allows bacteria to share information about cell density and adjust gene expression accordingly. All QS bacteria produce and release chemical signal molecules called autoinducers (AIs) that increase in concentration as a function of cell density. The most commonly studied AIs belong to one of the following three categories: acylated homoserine lactones, also referred to as AI-1, used by Gram-negative bacteria; peptide signals, used by Gram-positive bacteria; and AI-2, used by both Gram-negative and Gram-positive bacteria. QS can be divided into at least 4 steps: production of AIs by the bacterial cell; release of AIs, either actively or passively, into the surrounding environment; recognition of AIs by specific receptors; and leading to changes in gene regulation once they exceed a threshold concentration. The processes controlled by QS include virulence, competence, conjugation, antibiotic production, motility, sporulation, and biofilm formation.
